One subsystem of 2702.481 (emmamglass/bacterialvaginosis_interactions), a genome-scale metabolic model of Gardnerella vaginalis: 3 reactions and 2 genes.
The model file names no subsystems; reactions are grouped by the subsystem or pathway that their identifiers have in BiGG, VMH, KEGG or MetaCyc, so a group may be only a fragment of its pathway.
The model names genes by KEGG entries, such as lagg:B0E33_10030. These are probably homologs, not this organism's own genes.

reaction | equation | compartment | EC | gene rule | PMID
Acylamide aminohydrolase | Benzamide + H2O -> Benzoate + NH3 | cytosol | 3.5.1.4 | lagg:B0E33_10030 | -
nitrosobenzene:NADP+ oxidoreductase | Nitrobenzol + NADPH + H+ <-> Nitrosobenzene + H2O + NADP | cytosol | 1.7.1.- | ag:AAK26512 | -
hydroxylaminobenzene:NADP+ oxidoreductase | NADPH + H+ + Nitrosobenzene <-> N-Hydroxyarylamine + NADP | cytosol | 1.7.1.- | ag:AAK26512 | -

Genes: lagg:B0E33_10030, ag:AAK26512

Subsystem: Aminobenzoate degradation